Cardiolipin Biosynthesis CL(14:1(9Z)/20:4(5Z,8Z,11Z,14Z)/20:4(5Z,8Z,11Z,14Z)/22:0) (SMP0097646, PW098669)

Organism: Drosophila melanogaster
Category: Metabolic

Summary
Cardiolipin (CL) is an important component of the inner mitochondrial membrane where it constitutes about 20% of the total lipid composition. It is essential for the optimal function of numerous enzymes that are involved in mitochondrial energy metabolism (Wikipedia). Cardiolipin biosynthesis occurs mainly in the mitochondria, but there also exists an alternative synthesis route for CDP-diacylglycerol that takes place in the endoplasmic reticulum. This second route may supplement this pathway. All membrane-localized enzymes are coloured dark green in the image. First, dihydroxyacetone phosphate (or glycerone phosphate) from glycolysis is used by the cytosolic enzyme glycerol-3-phosphate dehydrogenase [NAD(+)] to synthesize sn-glycerol 3-phosphate. Second, the mitochondrial outer membrane enzyme glycerol-3-phosphate acyltransferase esterifies an acyl-group to the sn-1 position of sn-glycerol 3-phosphate to form 1-acyl-sn-glycerol 3-phosphate (lysophosphatidic acid or LPA). Third, the enzyme 1-acyl-sn-glycerol-3-phosphate acyltransferase converts LPA into phosphatidic acid (PA or 1,2-diacyl-sn-glycerol 3-phosphate) by esterifying an acyl-group to the sn-2 position of the glycerol backbone. PA is then transferred to the inner mitochondrial membrane to continue cardiolipin synthesis. Fourth, magnesium-dependent phosphatidate cytidylyltransferase catalyzes the conversion of PA into CDP-diacylglycerol. Fifth, CDP-diacylglycerol--glycerol-3-phosphate 3-phosphatidyltransferase synthesizes phosphatidylglycerophosphate (PGP). Sixth, phosphatidylglycerophosphatase and protein-tyrosine phosphatase dephosphorylates PGP to form phosphatidylglycerol (PG). Last, cardiolipin synthase catalyzes the synthesis of cardiolipin by transferring a phosphatidyl group from a second CDP-diacylglycerol to PG. It requires a divalent metal cation cofactor.

Steps
1. NADH + Dihydroxyacetone phosphate + Hydrogen Ion => NAD + Glycerol 3-phosphate; enzyme: Glycerol-3-phosphate dehydrogenase [NAD(+)], cytoplasmic (Gpdh)
2. Myristoleoyl-CoA + Glycerol 3-phosphate => Coenzyme A + LPA(14:1(9Z)/0:0); enzyme: BcDNA.GH07066 (mino)
3. Arachidonyl-CoA + LPA(14:1(9Z)/0:0) => Coenzyme A + PA(14:1(9Z)/20:4(5Z,8Z,11Z,14Z)); enzyme: 1-acyl-sn-glycerol-3-phosphate acyltransferase (Agpat1)
4. Transport: PA(14:1(9Z)/20:4(5Z,8Z,11Z,14Z)) [Mitochondrial Outer Membrane] => PA(14:1(9Z)/20:4(5Z,8Z,11Z,14Z)) [Mitochondrial Inner Membrane]
5. Cytidine triphosphate + PA(14:1(9Z)/20:4(5Z,8Z,11Z,14Z)) => CDP-DG(14:1(9Z)/20:4(5Z,8Z,11Z,14Z)) + Pyrophosphate; enzyme: Phosphatidate cytidylyltransferase (CdsA-RA); EC 2.7.7.41
6. CDP-DG(14:1(9Z)/20:4(5Z,8Z,11Z,14Z)) + Glycerol 3-phosphate => Cytidine monophosphate + PGP(14:1(9Z)/20:4(5Z,8Z,11Z,14Z)); enzyme: CDP-diacylglycerol--glycerol-3-phosphate 3-phosphatidyltransferase (PL D); EC 2.7.8.5
7. Water + PGP(14:1(9Z)/20:4(5Z,8Z,11Z,14Z)) => Phosphate + PG(14:1(9Z)/20:4(5Z,8Z,11Z,14Z)); enzyme: Phosphatidylglycerophosphatase and protein-tyrosine phosphatase 1 (PTPMT1)
8. CDP-DG(20:4(5Z,8Z,11Z,14Z)/22:0) + PG(14:1(9Z)/20:4(5Z,8Z,11Z,14Z)) => Cytidine monophosphate + CL(14:1(9Z)/20:4(5Z,8Z,11Z,14Z)/20:4(5Z,8Z,11Z,14Z)/22:0); enzyme: Probable cardiolipin synthase (CMP-forming) (CLS)

Linked pathways
Glycolysis via Dihydroxyacetone phosphate

Proteins
Phosphatidate cytidylyltransferase (CdsA-RA, B6IDT4); BcDNA.GH07066 (mino, Q9Y137); 1-acyl-sn-glycerol-3-phosphate acyltransferase (Agpat1, Q9VYJ4); Glycerol-3-phosphate dehydrogenase [NAD(+)], cytoplasmic (Gpdh, Q9VML0); CDP-diacylglycerol--glycerol-3-phosphate 3-phosphatidyltransferase (PL D, Q9VE36); Phosphatidylglycerophosphatase and protein-tyrosine phosphatase 1 (PTPMT1, Q9VCI6); Probable cardiolipin synthase (CMP-forming) (CLS, Q9VBN4)

Metabolites
Arachidonyl-CoA; CDP-DG(14:1(9Z)/20:4(5Z,8Z,11Z,14Z)); CDP-DG(20:4(5Z,8Z,11Z,14Z)/22:0); CL(14:1(9Z)/20:4(5Z,8Z,11Z,14Z)/20:4(5Z,8Z,11Z,14Z)/22:0); Coenzyme A; Cytidine monophosphate; Cytidine triphosphate; Dihydroxyacetone phosphate; Glycerol 3-phosphate; Hydrogen Ion; LPA(14:1(9Z)/0:0); Myristoleoyl-CoA; NAD; NADH; PA(14:1(9Z)/20:4(5Z,8Z,11Z,14Z)); PG(14:1(9Z)/20:4(5Z,8Z,11Z,14Z)); PGP(14:1(9Z)/20:4(5Z,8Z,11Z,14Z)); Phosphate; Pyrophosphate; Water